Fischerella-sp-NIES-3754 (paromita98/RECONSTRUCTION-OF-GENOME-SCALE-METABOLIC-MODEL): partial TCA cycle (obligate autotrophs)
Organism: an organism or community that the file does not name
27 reactions and 6 genes.

- H2O + CO2 + Phosphoenolpyruvate -> Phosphate + H+ + Oxaloacetate in the cytosol. phosphate:oxaloacetate carboxy-lyase (adding phosphate;phosphoenolpyruvate-forming) (EC 4.1.1.31), encoded by NZ_AP017305_1_5097998_5094939.
- H2O + Acetyl-CoA + Oxaloacetate -> H+ + CoA + Citrate in the cytosol. acetyl-CoA:oxaloacetate C-acetyltransferase (thioester-hydrolysing) (EC 2.3.3.3, 2.3.3.16, 2.3.3.1, 4.1.3.7), encoded by NZ_AP017305_1_3437425_3436340.
- Citrate <-> Isocitrate in the cytosol. citrate hydroxymutase (EC 4.2.1.3, 4.2.1.4), encoded by NZ_AP017305_1_3653534_3656254.
- NADP + Isocitrate -> CO2 + 2-Oxoglutarate + NADPH in the cytosol. Isocitrate:NADP+ oxidoreductase (decarboxylating) (EC 1.1.1.42), encoded by NZ_AP017305_1_4378987_4380390.
- NADP + Isocitrate <-> H+ + NADPH + Oxalosuccinate in the cytosol. Isocitrate:NADP+ oxidoreductase (decarboxylating) (EC 1.1.1.42), encoded by NZ_AP017305_1_4378987_4380390.
- H+ + Oxalosuccinate -> CO2 + 2-Oxoglutarate in the cytosol. oxalosuccinate carboxy-lyase (2-oxoglutarate-forming) (EC 1.1.1.42), encoded by NZ_AP017305_1_4378987_4380390.
- NADP + D-threo-Isocitric acid <-> H+ + NADPH + Oxalosuccinate in the cytosol. Isocitrate:NADP+ oxidoreductase (EC 1.1.1.42), encoded by NZ_AP017305_1_4378987_4380390.
- NADP + D-erythro-Isocitric acid <-> H+ + NADPH + Oxalosuccinate in the cytosol. Isocitrate:NADP+ oxidoreductase (EC 1.1.1.42), encoded by NZ_AP017305_1_4378987_4380390.
- Isocitrate <-> H2O + cis-Aconitate in the cytosol. isocitrate hydro-lyase (cis-aconitate-forming) (EC 4.2.1.3, 4.2.1.4), encoded by NZ_AP017305_1_3653534_3656254.
- Citrate <-> H2O + cis-Aconitate in the cytosol. citrate hydro-lyase (cis-aconitate-forming) (EC 4.2.1.3, 4.2.1.4), encoded by NZ_AP017305_1_3653534_3656254.
- D-threo-Isocitric acid <-> H2O + cis-Aconitate in the cytosol. isocitrate hydro-lyase (cis-aconitate-forming) (EC 4.2.1.3, 4.2.1.4), encoded by NZ_AP017305_1_3653534_3656254.
- D-erythro-Isocitric acid <-> H2O + cis-Aconitate in the cytosol. isocitrate hydro-lyase (cis-aconitate-forming) (EC 4.2.1.3, 4.2.1.4), encoded by NZ_AP017305_1_3653534_3656254.
- Citrate <-> D-threo-Isocitric acid in the cytosol. citrate hydroxymutase (EC 4.2.1.3, 4.2.1.4), encoded by NZ_AP017305_1_3653534_3656254.
- NADP + D-threo-Isocitric acid -> CO2 + 2-Oxoglutarate + NADPH in the cytosol. Isocitrate:NADP+ oxidoreductase (decarboxylating) (EC 1.1.1.42), encoded by NZ_AP017305_1_4378987_4380390.
- Citrate <-> D-erythro-Isocitric acid in the cytosol. citrate hydroxymutase (EC 4.2.1.3, 4.2.1.4), encoded by NZ_AP017305_1_3653534_3656254.
- NADP + D-erythro-Isocitric acid -> CO2 + 2-Oxoglutarate + NADPH in the cytosol. Isocitrate:NADP+ oxidoreductase (decarboxylating) (EC 1.1.1.42), encoded by NZ_AP017305_1_4378987_4380390.
- O2 + L-Malate -> H2O2 + Oxaloacetate in the cytosol. (S)-Malate:oxygen oxidoreductase (EC 1.1.5.4, 1.1.3.3), no gene assigned.
- L-Malate <-> H2O + Fumarate in the cytosol. (S)-malate hydro-lyase (fumarate-forming) (EC 4.2.1.2), encoded by NZ_AP017305_1_2090462_2089098.
- Fumarate + Menaquinol 8 -> Succinate + Menaquinone 8 in the cytosol. fumarate reductase (EC 1.3.5.1), no gene assigned.
- Succinate + Ubiquinone-8 -> Fumarate + Ubiquinol-8 in the cytosol. fumarate reductase complex (i.e. FRD, involved in anaerobic respiration, repressed in aerobic respiration) (EC 1.3.5.1), encoded by NZ_AP017305_1_199129_200775.
- Fumarate + 2-Demethylmenaquinol 8 -> Succinate + 2-Demethylmenaquinone 8 in the cytosol. fumarate reductase (EC 1.3.5.1), no gene assigned.
- Succinate + Ubiquinone-6 -> Fumarate + Ubiquinol-6 in the cytosol. Succinic dehydrogenase (EC 1.3.5.1), encoded by NZ_AP017305_1_199129_200775.
- Fumarate [cytosol] + mql7 [extracellular space] <-> Succinate [cytosol] + Menaquinone 7 [extracellular space]. succinate dehydrogenase (menaquinol 7:0 proton) (EC 1.3.5.1), no gene assigned.
- Fumarate [cytosol] + methymenaquinol 7 [extracellular space] -> Succinate [cytosol] + methylmenaquinone 7 [extracellular space]. succinate dehydrogenase (methylmenaquinol 7: 0proton) (EC 1.3.5.1), no gene assigned.
- L-Malate + Menaquinone 8 -> Oxaloacetate + Menaquinol 8 in the cytosol. Malate dehydrogenase (menaquinone 8 as acceptor) (EC 1.1.5.4, 1.1.3.3), no gene assigned.
- L-Malate + Ubiquinone-8 -> Oxaloacetate + Ubiquinol-8 in the cytosol. FAD-dependent malate dehydrogenase (EC 1.1.5.4, 1.1.3.3), no gene assigned.
- L-Malate + Menaquinone6 -> Oxaloacetate + Menaquinol6 in the cytosol. MDH4 (EC 1.1.5.4, 1.1.3.3), no gene assigned.

Genes: NZ_AP017305_1_4378987_4380390, NZ_AP017305_1_5097998_5094939, NZ_AP017305_1_3437425_3436340, NZ_AP017305_1_2090462_2089098, NZ_AP017305_1_3653534_3656254, NZ_AP017305_1_199129_200775